One subsystem of EMBL GEMs Blastococcus endophyticus DSM 45413, a genome-scale metabolic model of Blastococcus endophyticus DSM 45413: 88 reactions and 49 genes.
The model file names no subsystems; reactions are grouped by the subsystem or pathway that their identifiers have in BiGG, VMH, KEGG or MetaCyc, so a group may be only a fragment of its pathway.

1. 1,2 diacylglycerol transport via flipping (periplasm to cytoplasm, n-C16:0)
   1,2-Diacyl-sn-glycerol (dihexadecanoyl, n-C16:0) [periplasm] => 1,2-Diacyl-sn-glycerol (dihexadecanoyl, n-C16:0) [cytosol]

2. 1,2 diacylglycerol transport via flipping (periplasm to cytoplasm, n-C18:1)
   1,2-Diacyl-sn-glycerol (dioctadec-11-enoyl, n-C18:1) [periplasm] => 1,2-Diacyl-sn-glycerol (dioctadec-11-enoyl, n-C18:1) [cytosol]

3. 2-Acyl-sn-glycero-3-phosphoethanolamine (n-C12:0) transporter via facilitated diffusion (periplasm)
   2-Acyl-sn-glycero-3-phosphoethanolamine (n-C12:0) [periplasm] => 2-Acyl-sn-glycero-3-phosphoethanolamine (n-C12:0) [cytosol]

4. 2-Acyl-sn-glycero-3-phosphoethanolamine (n-C14:0) transporter via facilitated diffusion (periplasm)
   2-Acyl-sn-glycero-3-phosphoethanolamine (n-C14:0) [periplasm] => 2-Acyl-sn-glycero-3-phosphoethanolamine (n-C14:0) [cytosol]

5. 2-Acyl-sn-glycero-3-phosphoethanolamine (n-C14:1) transporter via facilitated diffusion (periplasm)
   2-Acyl-sn-glycero-3-phosphoethanolamine (n-C14:1) [periplasm] => 2-Acyl-sn-glycero-3-phosphoethanolamine (n-C14:1) [cytosol]

6. 2-Acyl-sn-glycero-3-phosphoethanolamine (n-C16:0) transporter via facilitated diffusion (periplasm)
   2-Acyl-sn-glycero-3-phosphoethanolamine (n-C16:0) [periplasm] => 2-Acyl-sn-glycero-3-phosphoethanolamine (n-C16:0) [cytosol]

7. 2-Acyl-sn-glycero-3-phosphoethanolamine (n-C16:1) transporter via facilitated diffusion (periplasm)
   2-Acyl-sn-glycero-3-phosphoethanolamine (n-C16:1) [periplasm] => 2-Acyl-sn-glycero-3-phosphoethanolamine (n-C16:1) [cytosol]

8. 2-Acyl-sn-glycero-3-phosphoethanolamine (n-C18:0) transporter via facilitated diffusion (periplasm)
   2-Acyl-sn-glycero-3-phosphoethanolamine (n-C18:0) [periplasm] => 2-Acyl-sn-glycero-3-phosphoethanolamine (n-C18:0) [cytosol]

9. 2-Acyl-sn-glycero-3-phosphoethanolamine (n-C18:1) transporter via facilitated diffusion (periplasm)
   2-Acyl-sn-glycero-3-phosphoethanolamine (n-C18:1) [periplasm] => 2-Acyl-sn-glycero-3-phosphoethanolamine (n-C18:1) [cytosol]

10. 2-Acyl-sn-glycero-3-phosphoglycerol (n-C12:0) transporter via facilitated diffusion (periplasm)
   2-Acyl-sn-glycero-3-phosphoglycerol (n-C12:0) [periplasm] => 2-Acyl-sn-glycero-3-phosphoglycerol (n-C12:0) [cytosol]

11. 2-Acyl-sn-glycero-3-phosphoglycerol (n-C14:0) transporter via facilitated diffusion (periplasm)
   2-Acyl-sn-glycero-3-phosphoglycerol (n-C14:0) [periplasm] => 2-Acyl-sn-glycero-3-phosphoglycerol (n-C14:0) [cytosol]

12. 2-Acyl-sn-glycero-3-phosphoglycerol (n-C14:1) transporter via facilitated diffusion (periplasm)
   2-Acyl-sn-glycero-3-phosphoglycerol (n-C14:1) [periplasm] => 2-Acyl-sn-glycero-3-phosphoglycerol (n-C14:1) [cytosol]

13. 2-Acyl-sn-glycero-3-phosphoglycerol (n-C16:0) transporter via facilitated diffusion (periplasm)
   2-Acyl-sn-glycero-3-phosphoglycerol (n-C16:0) [periplasm] => 2-Acyl-sn-glycero-3-phosphoglycerol (n-C16:0) [cytosol]

14. 2-Acyl-sn-glycero-3-phosphoglycerol (n-C16:1) transporter via facilitated diffusion (periplasm)
   2-Acyl-sn-glycero-3-phosphoglycerol (n-C16:1) [periplasm] => 2-Acyl-sn-glycero-3-phosphoglycerol (n-C16:1) [cytosol]

15. 2-Acyl-sn-glycero-3-phosphoglycerol (n-C18:0) transporter via facilitated diffusion (periplasm)
   2-Acyl-sn-glycero-3-phosphoglycerol (n-C18:0) [periplasm] => 2-Acyl-sn-glycero-3-phosphoglycerol (n-C18:0) [cytosol]

16. 2-Acyl-sn-glycero-3-phosphoglycerol (n-C18:1) transporter via facilitated diffusion (periplasm)
   2-Acyl-sn-glycero-3-phosphoglycerol (n-C18:1) [periplasm] => 2-Acyl-sn-glycero-3-phosphoglycerol (n-C18:1) [cytosol]

17. 2DHGLCNkt tpp
   H+ [periplasm] + 2-Dehydro-D-gluconate [periplasm] => H+ [cytosol] + 2-Dehydro-D-gluconate [cytosol]

18. 4-hydroxybenzoaldehyde transport in via proton symport  (periplasm)
   H+ [periplasm] + 4-Hydroxybenzaldehyde [periplasm] => H+ [cytosol] + 4-Hydroxybenzaldehyde [cytosol]

19. 4 hydroxyphenylacetate transport in via proton symport periplasm
   H+ [periplasm] + 4-Hydroxyphenylacetate [periplasm] => H+ [cytosol] + 4-Hydroxyphenylacetate [cytosol]

20. Adenine transport via proton symport (reversible) (periplasm)
   Adenine [periplasm] + H+ [periplasm] <=> Adenine [cytosol] + H+ [cytosol]
   Genes: WP_091945616.1

21. D-alanyl-D-alanine (DalaDala) transport via ABC system (periplasm)
   ATP [cytosol] + H2O [cytosol] + D-Alanyl-D-alanine [periplasm] => ADP [cytosol] + D-Alanyl-D-alanine [cytosol] + H+ [cytosol] + Phosphate [cytosol]
   Genes: WP_091939593.1 and WP_091939856.1 and WP_091941938.1 and WP_091942352.1 and WP_091947816.1

22. Arsenite transporter via sodium antiport (periplasm)
   Arsenite [cytosol] + Sodium [periplasm] => Sodium [cytosol] + Arsenite [periplasm]
   Genes: WP_091939618.1

23. Arsenite efflux via ATP hydrolysis (periplasm), EC 3.6.3.16
   Arsenite [cytosol] + ATP [cytosol] + H2O [cytosol] => ADP [cytosol] + H+ [cytosol] + Phosphate [cytosol] + Arsenite [periplasm]
   Genes: WP_091947042.1

24. Butanesulfonate transport via ABC system (periplasm)
   ATP [cytosol] + H2O [cytosol] + Butanesulfonate [periplasm] => ADP [cytosol] + Butanesulfonate [cytosol] + H+ [cytosol] + Phosphate [cytosol]
   Genes: WP_091948379.1 and WP_091948382.1 and WP_091948574.1

25. Calcium transport via ABC system (periplasm), EC 3.6.3.8
   ATP [cytosol] + H2O [cytosol] + Calcium [periplasm] => ADP [cytosol] + Calcium [cytosol] + H+ [cytosol] + Phosphate [cytosol]
   Genes: WP_091940218.1 or WP_091942873.1

26. Citrate transport via succinate antiport (periplasm)
   Succinate [cytosol] + Citrate [periplasm] => Citrate [cytosol] + Succinate [periplasm]
   Genes: WP_091942339.1

27. L-cysteine export via facilitated transport
   L-Cysteine [cytosol] => L-Cysteine [periplasm]
   Genes: WP_091940002.1

28. Cytidine transport in via proton symport (periplasm)
   Cytidine [periplasm] + H+ [periplasm] <=> Cytidine [cytosol] + H+ [cytosol]

29. D-alanine transport in via proton symport (periplasm)
   D-Alanine [periplasm] + H+ [periplasm] => D-Alanine [cytosol] + H+ [cytosol]

30. D-arabinose transport via proton antiport (periplasm)
   H+ [periplasm] + D Arabinose [cytosol] => H+ [cytosol] + D Arabinose [periplasm]
   Genes: WP_091948187.1

31. Ethanesulfonate transport via ABC system (periplasm)
   ATP [cytosol] + H2O [cytosol] + Ethanesulfonate [periplasm] => ADP [cytosol] + Ethanesulfonate [cytosol] + H+ [cytosol] + Phosphate [cytosol]
   Genes: WP_091948379.1 and WP_091948382.1 and WP_091948574.1

32. Iron (III) transport via ABC system (GTP) (periplasm)
   GTP [cytosol] + H2O [cytosol] + Fe3+ [periplasm] => Fe3+ [cytosol] + GDP [cytosol] + H+ [cytosol] + Phosphate [cytosol]
   Genes: WP_091940478.1

33. Enterochelin transport2 via ABC system periplasm
   ATP [cytosol] + Enterochelin [cytosol] + H2O [cytosol] => ADP [cytosol] + H+ [cytosol] + Phosphate [cytosol] + Enterochelin [periplasm]
   Genes: WP_091943985.1

34. Enterochelin transport (secretion)
   Enterochelin [cytosol] + H+ [periplasm] => H+ [cytosol] + Enterochelin [periplasm]
   Genes: WP_091945669.1

35. Sn-glycerol-3-phosphoethanolamine transport via ABC system (periplasm)
   ATP [cytosol] + H2O [cytosol] + Sn-Glycero-3-phosphoethanolamine [periplasm] => ADP [cytosol] + Sn-Glycero-3-phosphoethanolamine [cytosol] + H+ [cytosol] + Phosphate [cytosol]

36. D-gluconate transport via proton symport, reversible (periplasm)
   D-Gluconate [periplasm] + H+ [periplasm] <=> D-Gluconate [cytosol] + H+ [cytosol]
   Genes: WP_091940610.1 or WP_091949031.1

37. Glycerol transport via channel (periplasm)
   Glycerol [cytosol] <=> Glycerol [periplasm]
   Genes: none (spontaneous)

38. Guanine transport in via proton symport (periplasm)
   Guanine [periplasm] + H+ [periplasm] => Guanine [cytosol] + H+ [cytosol]
   Genes: WP_091945616.1

39. H2O transport via diffusion (periplasm)
   H2O [periplasm] <=> H2O [cytosol]
   Genes: WP_091946947.1 (can also be spontaneous)

40. Hexanoate transport via proton symport, reversible (periplasm)
   H+ [periplasm] + Hexanoate (n-C6:0) [periplasm] <=> H+ [cytosol] + Hexanoate (n-C6:0) [cytosol]

41. Hypoxanthine transport in via proton symport (periplasm)
   H+ [periplasm] + Hypoxanthine [periplasm] => H+ [cytosol] + Hypoxanthine [cytosol]
   Genes: WP_091945616.1

42. L-isoleucine transport via ABC system (periplasm)
   ATP [cytosol] + H2O [cytosol] + L-Isoleucine [periplasm] => ADP [cytosol] + H+ [cytosol] + L-Isoleucine [cytosol] + Phosphate [cytosol]
   Genes: WP_091940638.1 and WP_091947777.1 and WP_091947780.1 and WP_091947851.1 and WP_091947855.1

43. L-isoleucine reversible transport via proton symport (periplasm)
   H+ [periplasm] + L-Isoleucine [periplasm] <=> H+ [cytosol] + L-Isoleucine [cytosol]

44. Na+/myo-inositol symporter (periplasm)
   Myo-Inositol [periplasm] + Sodium [periplasm] => Myo-Inositol [cytosol] + Sodium [cytosol]
   Genes: WP_091943409.1

45. Isethionate transport via ABC system (periplasm)
   ATP [cytosol] + H2O [cytosol] + Isethionic acid [periplasm] => ADP [cytosol] + H+ [cytosol] + Isethionic acid [cytosol] + Phosphate [cytosol]
   Genes: WP_091948379.1 and WP_091948382.1 and WP_091948574.1

46. L-leucine transport via ABC system (periplasm)
   ATP [cytosol] + H2O [cytosol] + L-Leucine [periplasm] => ADP [cytosol] + H+ [cytosol] + L-Leucine [cytosol] + Phosphate [cytosol]
   Genes: (WP_091940638.1 and WP_091947777.1 and WP_091947780.1 and WP_091947851.1 and WP_091947855.1) or (WP_091943712.1 and WP_091943714.1 and WP_091943967.1 and WP_091943970.1 and WP_091943973.1)

47. L-lysine transport out via proton antiport (cytoplasm to periplasm)
   L-Lysine [cytosol] + H+ [periplasm] => H+ [cytosol] + L-Lysine [periplasm]
   Genes: WP_091939496.1 or WP_091941918.1

48. Methanesulfonate transport via ABC system (periplasm)
   ATP [cytosol] + H2O [cytosol] + Methanesulfonate [periplasm] => ADP [cytosol] + H+ [cytosol] + Methanesulfonate [cytosol] + Phosphate [cytosol]
   Genes: WP_091948379.1 and WP_091948382.1 and WP_091948574.1

49. Phosphatidate transport via ABC system (n-C18:1, periplasm)
   ATP [cytosol] + H2O [cytosol] + 1,2-dioctadec-11-enoyl-sn-glycerol 3-phosphate [cytosol] => ADP [cytosol] + H+ [cytosol] + Phosphate [cytosol] + 1,2-dioctadec-11-enoyl-sn-glycerol 3-phosphate [periplasm]
   Genes: WP_091939316.1

50. Phenylacetic acid transport via sodium symport MSF
   Sodium [periplasm] + Phenylacetic acid [periplasm] <=> Sodium [cytosol] + Phenylacetic acid [cytosol]

51. Phosphatidylethanolamine transport via ABC system (n-C12:0, periplasm)
   ATP [cytosol] + H2O [cytosol] + Phosphatidylethanolamine (didodecanoyl, n-C12:0) [cytosol] => ADP [cytosol] + H+ [cytosol] + Phosphate [cytosol] + Phosphatidylethanolamine (didodecanoyl, n-C12:0) [periplasm]
   Genes: WP_091939316.1 or WP_091949118.1

52. Phosphatidylethanolamine transport via ABC system (n-C14:0, periplasm)
   ATP [cytosol] + H2O [cytosol] + Phosphatidylethanolamine (ditetradecanoyl, n-C14:0) [cytosol] => ADP [cytosol] + H+ [cytosol] + Phosphate [cytosol] + Phosphatidylethanolamine (ditetradecanoyl, n-C14:0) [periplasm]
   Genes: WP_091939316.1

53. Phosphatidylethanolamine transport via ABC system (n-C14:1, periplasm)
   ATP [cytosol] + H2O [cytosol] + Phosphatidylethanolamine (ditetradec-7-enoyl, n-C14:1) [cytosol] => ADP [cytosol] + H+ [cytosol] + Phosphate [cytosol] + Phosphatidylethanolamine (ditetradec-7-enoyl, n-C14:1) [periplasm]
   Genes: WP_091939316.1

54. Phosphatidylethanolamine transport via ABC system (n-C16:0, periplasm)
   ATP [cytosol] + H2O [cytosol] + Phosphatidylethanolamine (dihexadecanoyl, n-C16:0) [cytosol] => ADP [cytosol] + H+ [cytosol] + Phosphate [cytosol] + Phosphatidylethanolamine (dihexadecanoyl, n-C16:0) [periplasm]
   Genes: WP_091939316.1 or WP_091949118.1

55. Phosphatidylethanolamine transport via ABC system (n-C16:1, periplasm)
   ATP [cytosol] + H2O [cytosol] + Phosphatidylethanolamine (dihexadec-9enoyl, n-C16:1) [cytosol] => ADP [cytosol] + H+ [cytosol] + Phosphate [cytosol] + Phosphatidylethanolamine (dihexadec-9enoyl, n-C16:1) [periplasm]
   Genes: WP_091939316.1 or WP_091949118.1

56. Phosphatidylethanolamine transport via ABC system (n-C18:0, periplasm)
   ATP [cytosol] + H2O [cytosol] + Phosphatidylethanolamine (dioctadecanoyl, n-C18:0) [cytosol] => ADP [cytosol] + H+ [cytosol] + Phosphate [cytosol] + Phosphatidylethanolamine (dioctadecanoyl, n-C18:0) [periplasm]
   Genes: WP_091939316.1 or WP_091949118.1

57. Phosphatidylethanolamine transport via ABC system (n-C18:1, periplasm)
   ATP [cytosol] + H2O [cytosol] + Phosphatidylethanolamine (dioctadec-11-enoyl, n-C18:1) [cytosol] => ADP [cytosol] + H+ [cytosol] + Phosphate [cytosol] + Phosphatidylethanolamine (dioctadec-11-enoyl, n-C18:1) [periplasm]
   Genes: WP_091939316.1 or WP_091949118.1

58. Phosphatidylglycerol transport via ABC system (n-C12:0, periplasm)
   ATP [cytosol] + H2O [cytosol] + Phosphatidylglycerol (didodecanoyl, n-C12:0) [cytosol] => ADP [cytosol] + H+ [cytosol] + Phosphate [cytosol] + Phosphatidylglycerol (didodecanoyl, n-C12:0) [periplasm]
   Genes: WP_091939316.1

59. Phosphatidylglycerol transport via ABC system (n-C14:0, periplasm)
   ATP [cytosol] + H2O [cytosol] + Phosphatidylglycerol (ditetradecanoyl, n-C14:0) [cytosol] => ADP [cytosol] + H+ [cytosol] + Phosphate [cytosol] + Phosphatidylglycerol (ditetradecanoyl, n-C14:0) [periplasm]
   Genes: WP_091939316.1

60. Phosphatidylglycerol transport via ABC system (n-C14:1, periplasm)
   ATP [cytosol] + H2O [cytosol] + Phosphatidylglycerol (ditetradec-7-enoyl, n-C14:1) [cytosol] => ADP [cytosol] + H+ [cytosol] + Phosphate [cytosol] + Phosphatidylglycerol (ditetradec-7-enoyl, n-C14:1) [periplasm]
   Genes: WP_091939316.1

61. Phosphatidylglycerol transport via ABC system (n-C16:0, periplasm)
   ATP [cytosol] + H2O [cytosol] + Phosphatidylglycerol (dihexadecanoyl, n-C16:0) [cytosol] => ADP [cytosol] + H+ [cytosol] + Phosphate [cytosol] + Phosphatidylglycerol (dihexadecanoyl, n-C16:0) [periplasm]
   Genes: WP_091939316.1

62. Phosphatidylglycerol transport via ABC system (n-C16:1, periplasm)
   ATP [cytosol] + H2O [cytosol] + Phosphatidylglycerol (dihexadec-9-enoyl, n-C16:1) [cytosol] => ADP [cytosol] + H+ [cytosol] + Phosphate [cytosol] + Phosphatidylglycerol (dihexadec-9-enoyl, n-C16:1) [periplasm]
   Genes: WP_091939316.1

63. Phosphatidylglycerol transport via ABC system (n-C18:0, periplasm)
   ATP [cytosol] + H2O [cytosol] + Phosphatidylglycerol (dioctadecanoyl, n-C18:0) [cytosol] => ADP [cytosol] + H+ [cytosol] + Phosphate [cytosol] + Phosphatidylglycerol (dioctadecanoyl, n-C18:0) [periplasm]
   Genes: WP_091939316.1

64. Phosphatidylglycerol transport via ABC system (n-C18:1, periplasm)
   ATP [cytosol] + H2O [cytosol] + Phosphatidylglycerol (dioctadec-11-enoyl, n-C18:1) [cytosol] => ADP [cytosol] + H+ [cytosol] + Phosphate [cytosol] + Phosphatidylglycerol (dioctadec-11-enoyl, n-C18:1) [periplasm]
   Genes: WP_091939316.1

65. Phosphatidylglycerophosphate transport via ABC system (n-C16:0, periplasm)
   ATP [cytosol] + H2O [cytosol] + Phosphatidylglycerophosphate (dihexadecanoyl, n-C16:0) [cytosol] => ADP [cytosol] + H+ [cytosol] + Phosphate [cytosol] + Phosphatidylglycerophosphate (dihexadecanoyl, n-C16:0) [periplasm]
   Genes: WP_091939316.1 or WP_091949118.1

66. Protoheme transport via ABC system (periplasm), EC 3.6.3.41
   ATP [cytosol] + H2O [cytosol] + Protoheme [cytosol] => ADP [cytosol] + H+ [cytosol] + Phosphate [cytosol] + Protoheme [periplasm]

67. Inorganic diphosphatase (one proton translocation) (periplasm), EC 3.6.1.1
   H2O [cytosol] + Diphosphate [cytosol] => 2 Phosphate [cytosol] + H+ [periplasm]
   Genes: WP_091949164.1

68. L-proline transport via ABC system (periplasm)
   ATP [cytosol] + H2O [cytosol] + L-Proline [periplasm] => ADP [cytosol] + H+ [cytosol] + Phosphate [cytosol] + L-Proline [cytosol]
   Genes: WP_091943712.1 and WP_091943714.1 and WP_091943967.1 and WP_091943970.1 and WP_091943973.1

69. L-Prolinylglycine (Pro-Gly) transport via ABC system (periplasm)
   ATP [cytosol] + H2O [cytosol] + L-Prolinylglycine [periplasm] => ADP [cytosol] + H+ [cytosol] + Phosphate [cytosol] + L-Prolinylglycine [cytosol]
   Genes: WP_091939593.1 and WP_091939856.1 and WP_091941938.1 and WP_091942352.1 and WP_091947816.1

70. Putrescine transport via ABC system (periplasm), EC 3.6.3.31
   ATP [cytosol] + H2O [cytosol] + Putrescine [periplasm] => ADP [cytosol] + H+ [cytosol] + Phosphate [cytosol] + Putrescine [cytosol]
   Genes: WP_091943175.1

71. Putrescine/ornithine antiporter (periplasm)
   Ornithine [cytosol] + Putrescine [periplasm] <=> Putrescine [cytosol] + Ornithine [periplasm]

72. Arginine/ornithine antiporter (periplasm)
   Ornithine [cytosol] + L-Arginine [periplasm] <=> L-Arginine [cytosol] + Ornithine [periplasm]
   Genes: WP_091940911.1

73. L-arginine transport out via proton antiport (cytoplasm to periplasm)
   L-Arginine [cytosol] + H+ [periplasm] => H+ [cytosol] + L-Arginine [periplasm]
   Genes: WP_091939496.1

74. D-ribose transport via ABC system (periplasm), EC 3.6.3.17
   ATP [cytosol] + H2O [cytosol] + D-Ribose [periplasm] => ADP [cytosol] + H+ [cytosol] + Phosphate [cytosol] + D-Ribose [cytosol]
   Genes: WP_091940085.1

75. Salmochelin S4 transport via ABC system periplasm
   ATP [cytosol] + H2O [cytosol] + Salmochelin-S4 [cytosol] => ADP [cytosol] + H+ [cytosol] + Phosphate [cytosol] + Salmochelin-S4 [periplasm]
   Genes: WP_091943985.1

76. L-serine reversible transport via proton symport (periplasm)
   H+ [periplasm] + L-Serine [periplasm] <=> H+ [cytosol] + L-Serine [cytosol]

77. L-threonine efflux transport via proton antiport (periplasm)
   L-Threonine [cytosol] + H+ [periplasm] => H+ [cytosol] + L-Threonine [periplasm]
   Genes: WP_091944235.1

78. Urea transport via facilitate diffusion (periplasm)
   Urea [periplasm] <=> Urea [cytosol]

79. L-valine transport via ABC system (periplasm)
   ATP [cytosol] + H2O [cytosol] + L-Valine [periplasm] => ADP [cytosol] + H+ [cytosol] + Phosphate [cytosol] + L-Valine [cytosol]
   Genes: WP_091940638.1 and WP_091947777.1 and WP_091947780.1 and WP_091947851.1 and WP_091947855.1

80. L-valine reversible transport via proton symport (periplasm)
   H+ [periplasm] + L-Valine [periplasm] <=> H+ [cytosol] + L-Valine [cytosol]

81. Arsenate reversible transport via symport (periplasm)
   H+ [periplasm] + Arsenate [periplasm] <=> Arsenate [cytosol] + H+ [cytosol]
   Genes: WP_091945269.1

82. Arsenate transporter via sodium antiport (periplasm)
   Arsenate [cytosol] + Sodium [periplasm] => Sodium [cytosol] + Arsenate [periplasm]
   Genes: WP_091939618.1

83. Glutathione export via ABC system (cytoplasm to periplasm)
   ATP [cytosol] + Reduced glutathione [cytosol] + H2O [cytosol] => ADP [cytosol] + H+ [cytosol] + Phosphate [cytosol] + Reduced glutathione [periplasm]
   Genes: WP_091946322.1

84. Reduced glutathione via ABC system (periplasm)
   ATP [cytosol] + H2O [cytosol] + Reduced glutathione [periplasm] => ADP [cytosol] + Reduced glutathione [cytosol] + H+ [cytosol] + Phosphate [cytosol]
   Genes: (WP_091939854.1 and WP_091939856.1 and WP_091945293.1 and WP_091947821.1) or (WP_091939854.1 and WP_091941940.1 and WP_091945293.1 and WP_091947821.1)

85. Lactose transport via proton aniport (periplasm)
   Lactose [cytosol] + H+ [periplasm] => H+ [cytosol] + Lactose [periplasm]
   Genes: WP_091944686.1

86. Lactose transport via proton symport (periplasm)
   H+ [periplasm] + Lactose [periplasm] <=> H+ [cytosol] + Lactose [cytosol]

87. Melibiose transport in via symport (periplasm)
   H+ [periplasm] + Melibiose [periplasm] => H+ [cytosol] + Melibiose [cytosol]

88. Melibiose transport in via antiport (periplasm)
   Melibiose [cytosol] + H+ [periplasm] => H+ [cytosol] + Melibiose [periplasm]
   Genes: WP_091944686.1

Genes: WP_091945616.1, WP_091939593.1, WP_091939856.1, WP_091941938.1, WP_091942352.1, WP_091947816.1, WP_091940911.1, WP_091939496.1, WP_091939618.1, WP_091947042.1, WP_091945269.1, WP_091948379.1, WP_091948382.1, WP_091948574.1, WP_091940218.1, WP_091942873.1, WP_091942339.1, WP_091940002.1, WP_091948187.1, WP_091940478.1, WP_091943985.1, WP_091945669.1, WP_091940610.1, WP_091949031.1, WP_091946322.1, WP_091939854.1, WP_091945293.1, WP_091947821.1, WP_091941940.1, WP_091946947.1, WP_091940638.1, WP_091947777.1, WP_091947780.1, WP_091947851.1, WP_091947855.1, WP_091943409.1, WP_091944686.1, WP_091943712.1, WP_091943714.1, WP_091943967.1, WP_091943970.1, WP_091943973.1, WP_091941918.1, WP_091939316.1, WP_091949118.1, WP_091949164.1, WP_091943175.1, WP_091940085.1, WP_091944235.1

Subsystem: Transport, Inner Membrane